Pentose phosphate pathway in Bacillus cereus BAG6O 1
Subsystem of AGORA2 Bacillus cereus BAG6O 1, a genome-scale metabolic model of Bacillus cereus BAG6O 1, version 2.01. It holds 24 reactions and 41 genes.

1. Deoxyribokinase, EC 2.7.1.15
   ATP + 2-deoxy-D-ribose -> 2-deoxy-D-ribose 5-phosphate(2-) + ADP + proton  (cytosol)
   Genes: IEK_RS23455 or WP_001132875.1

2. 2-Deoxy-D-ribose-5-phosphate acetaldehyde-lyase, EC 4.1.2.4
   2-deoxy-D-ribose 5-phosphate(2-) <-> Acetaldehyde + Glyceraldehyde 3-phosphate  (cytosol)
   Genes: IEK_RS17980

3. Transaldolase, EC 2.2.1.2
   Glyceraldehyde 3-phosphate + Sedoheptulose 7-phosphate <-> D-Erythrose 4-phosphate + D-Fructose 6-phosphate  (cytosol)
   Genes: 1053192.3.2196_41.peg or 1053192.3.4772_41.peg

4. Sedoheptulose 1,7-bisphosphate D-glyceraldehyde-3-phosphate-lyase, EC 4.1.2.13
   Sedoheptulose 1,7-bisphosphate <-> Dihydroxyacetone phosphate + D-Erythrose 4-phosphate  (cytosol)
   Genes: IEK_RS01165

5. Transketolase, EC 2.2.1.1
   D-Erythrose 4-phosphate + D-xylulose 5-phosphate(2-) <-> D-Fructose 6-phosphate + Glyceraldehyde 3-phosphate  (cytosol)
   Genes: 1053192.3.1908_42.peg or 1053192.3.2194_42.peg

6. D-xylulose-5-phosphate:thiamin diphosphate glycolaldehydetransferase
   proton + Thiamine diphosphate + D-xylulose 5-phosphate(2-) <-> alpha,beta-Dihydroxyethyl-ThDP + Glyceraldehyde 3-phosphate  (cytosol)
   Genes: WP_000366442.1

7. Transketolase, EC 2.2.1.1
   alpha-D-Ribose 5-phosphate + D-xylulose 5-phosphate(2-) <-> Glyceraldehyde 3-phosphate + Sedoheptulose 7-phosphate  (cytosol)
   Genes: 1053192.3.1908_42.peg or 1053192.3.2194_42.peg

8. ATPSedoheptulose 7-phosphate 1-phosphotransferase, EC 2.7.1.11
   ATP + Sedoheptulose 7-phosphate -> ADP + proton + Sedoheptulose 1,7-bisphosphate  (cytosol)
   Genes: IEK_RS04710 or (WP_000148219.1 or IEK_RS00305 or IEK_RS00310)

9. 2-Deoxy-D-Ribose 1-Phosphate 1, 5-Phosphomutase Ec:5.4.2.7
   2-Deoxy-D-ribose 1-phosphate <-> 2-deoxy-D-ribose 5-phosphate(2-)  (cytosol)
   Genes: (IEK_RS07255 or WP_001046074.1) or (WP_000902144.1 or IEK_RS16075)

10. beta-D-Glucose-6-phosphateNADP+ 1-oxoreductase, EC 1.1.1.49
   beta-D-glucose 6-phosphate + Nicotinamide adenine dinucleotide phosphate <-> 6-phospho-D-glucono-1,5-lactone + proton + Nicotinamide adenine dinucleotide phosphate - reduced  (cytosol)
   Genes: 1053192.3.2193_46.peg

11. 6-Phosphogluconolactonase, EC 3.1.1.31
   6-phospho-D-glucono-1,5-lactone + Water -> 6-Phospho-D-gluconate + proton  (cytosol)
   Genes: 1053192.3.2199_32.peg

12. Phosphogluconate Dehydrogenase, EC 1.1.1.351, 1.1.1.44
   6-Phospho-D-gluconate + Nicotinamide adenine dinucleotide phosphate -> Carbon dioxide + Nicotinamide adenine dinucleotide phosphate - reduced + D-ribulose 5-phosphate(2-)  (cytosol)
   Genes: 1053192.3.2195_18.peg or 1053192.3.3302_18.peg or 1053192.3.5772_18.peg

13. Ribulose 5-Phosphate 3-Epimerase, EC 5.1.3.1
   D-ribulose 5-phosphate(2-) <-> D-xylulose 5-phosphate(2-)  (cytosol)
   Genes: (IEK_RS08430 or WP_000589965.1) or (IEK_RS20960 or WP_000869430.1 or IEK_RS01555 or WP_000706204.1)

14. Ribose-5-Phosphate Isomerase, EC 5.3.1.6
   alpha-D-Ribose 5-phosphate <-> D-ribulose 5-phosphate(2-)  (cytosol)
   Genes: 1053192.3.244_40.peg or 1053192.3.2760_39.peg

15. glucose 6-phosphate dehydrogenase
   D-Glucose 6-phosphate + Nicotinamide adenine dinucleotide phosphate -> 6-phospho-D-glucono-1,5-lactone + proton + Nicotinamide adenine dinucleotide phosphate - reduced  (cytosol)
   Genes: 1053192.3.2193_46.peg

16. beta-D-Glucose:NAD+ 1-oxoreductase, EC 1.1.1.47
   beta D-glucose + Nicotinamide adenine dinucleotide <-> Gluconolactone + proton + Nicotinamide adenine dinucleotide - reduced  (cytosol)
   Genes: 1053192.3.1561_16.peg or 1053192.3.810_16.peg

17. D-Glucono-1,5-lactone lactonohydrolase, EC 3.1.1.17
   Gluconolactone + Water <-> D-gluconate + proton  (cytosol)
   Genes: IEK_RS14770

18. gluconokinase, EC 2.7.1.12
   ATP + D-gluconate -> 6-Phospho-D-gluconate + ADP + proton  (cytosol)
   Genes: (IEK_RS28485 or IEK_RS16215 or IEK_RS10910) or (IEK_RS10910 or IEK_RS16215 or IEK_RS28485)

19. beta-D-Glucose:NADP+ 1-oxoreductase, EC 1.1.1.47
   beta D-glucose + Nicotinamide adenine dinucleotide phosphate <-> Gluconolactone + proton + Nicotinamide adenine dinucleotide phosphate - reduced  (cytosol)
   Genes: 1053192.3.1561_16.peg or 1053192.3.810_16.peg

20. ATP:Sedoheptulose 1-Phosphotransferase, EC 2.7.1.3
   Sedoheptulose + ATP <-> Sedoheptulose 1-phosphate + ADP + proton  (cytosol)
   Genes: WP_000665249.1

21. Phosphopentomutase, EC 5.4.2.-, 5.4.2.2, 5.4.2.7
   alpha-D-Ribose 1-phosphate <-> alpha-D-Ribose 5-phosphate  (cytosol)
   Genes: (IEK_RS07255 or WP_001046074.1) or (IEK_RS16075 or WP_000902144.1)

22. Phosphoribosylpyrophosphate Synthetase, EC 2.7.6.1
   ATP + alpha-D-Ribose 5-phosphate <-> AMP + proton + 5-Phospho-alpha-D-ribose 1-diphosphate  (cytosol)
   Genes: IEK_RS00155 or WP_000107420.1

23. Ribokinase, EC 2.7.1.15
   ATP + D-ribose -> ADP + proton + alpha-D-Ribose 5-phosphate  (cytosol)
   Genes: WP_001132875.1 or IEK_RS23455

24. D-Ribulokinase, EC 2.7.1.47
   ATP + D-ribulose -> ADP + proton + D-ribulose 5-phosphate(2-)  (cytosol)
   Genes: IEK_RS24670 or WP_001056099.1